One subsystem of Gut microbiome atlas model msp_0367, a genome-scale metabolic model of Ruminococcus champanellensis (metagenomic species pangenome msp_0367): 8 reactions.
The model file names no subsystems; reactions are grouped by the subsystem or pathway that their identifiers have in BiGG, VMH, KEGG or MetaCyc, so a group may be only a fragment of its pathway.

- CoA + Propionyladenylate => AMP + Propionyl-CoA in the cytosol. Propinol adenylate:CoA ligase (AMP-forming) (EC 6.2.1.1, 6.2.1.17), no gene assigned.
- Phosphate + H+ + Propionyl-CoA <=> CoA + Propionyl phosphate in the cytosol. acetyl-CoA:phosphate acetyltransferase (EC 2.3.1.8), no gene assigned.
- ADP + Propionyl phosphate => ATP + H+ + Propionate in the cytosol. ATP:acetate phosphotransferase (EC 2.7.2.1, 2.7.2.15), no gene assigned.
- NADH + H+ + 2-Oxobutyrate => NAD + 2-Hydroxybutyrate in the cytosol. 2-Hydroxybutyrate:NAD+ oxidoreductase (EC 1.1.1.27), no gene assigned.
- Glycerone-phosphate => Phosphate + H+ + 2-Oxopropanal in the cytosol. Glycerone-phosphate phospho-lyase (EC 4.2.3.3), no gene assigned.
- PPi + Propionyladenylate => ATP + H+ + Propionate in the cytosol. Propanoate:CoA ligase (AMP-forming) (EC 6.2.1.1, 6.2.1.17), no gene assigned.
- NADH + H+ + Propanal => NAD + Optal in the cytosol. Propane-1,3-diol:NAD+ 1-oxidoreductase (EC 1.1.1.202), no gene assigned.
- CoA + 2-Oxobutyrate => Formate + Propionyl-CoA in the cytosol. Acetyl-CoA:formate C-acetyltransferase (EC 2.3.1.54), no gene assigned.

Subsystem: Propanoate metabolism